Glycerolipid metabolism in Saccharomyces cerevisiae S288C (part 3 of 3)
Subsystem of The Consensus Genome-Scale Metabolic Model of Yeast (hongzhonglu/digital_cell_course), a genome-scale metabolic model of Saccharomyces cerevisiae S288C. It holds 294 reactions and 22 genes.

reaction | equation | compartment | EC | gene rule | PMID
r_2342: 1-acyl-sn-glycerol-3-phosphate acyltransferase (1-18:0, 2-18:1), lipid particle | oleoyl-CoA + 1-acyl-sn-glycerol 3-phosphate (18:0) → coenzyme A + phosphatidate (1-18:0, 2-18:1) | lipid particle | 2.3.1.51, 3.1.1.3 | SLC1 [YDL052C] or TGL4 [YKR089C] or TGL5 [YOR081C] | 22345606
r_2343: 1-acyl-sn-glycerol-3-phosphate acyltransferase (1-18:1, 2-18:1), lipid particle | oleoyl-CoA + 1-acyl-sn-glycerol 3-phosphate (18:1) → coenzyme A + phosphatidate (1-18:1, 2-18:1) | lipid particle | 2.3.1.51, 3.1.1.3 | SLC1 [YDL052C] or TGL4 [YKR089C] or TGL5 [YOR081C] | 22345606
r_2350: PA phosphatase (1-18:1, 2-16:1), ER membrane | H2O + phosphatidate (1-18:1, 2-16:1) → 2 H+ + phosphate + diglyceride (1-18:1, 2-16:1) | endoplasmic reticulum membrane | 3.1.3.4 | PAH1 [YMR165C] | 22345606
r_2374: diacylglycerol acyltransferase (1-18:1, 2-16:1, 3-16:0), ER membrane | palmitoyl-CoA + diglyceride (1-18:1, 2-16:1) → coenzyme A + triglyceride (1-18:1, 2-16:1, 3-16:0) | endoplasmic reticulum membrane | 2.3.1.20, 2.3.1.22, 2.3.1.26 | ARE1 [YCR048W] or ARE2 [YNR019W] or DGA1 [YOR245C] | 22345606
r_2382: diacylglycerol acyltransferase (1-18:1, 2-16:1, 3-16:1), ER membrane | palmitoleoyl-CoA(4-) + diglyceride (1-18:1, 2-16:1) → coenzyme A + triglyceride (1-18:1, 2-16:1, 3-16:1) | endoplasmic reticulum membrane | 2.3.1.20, 2.3.1.22, 2.3.1.26 | ARE1 [YCR048W] or ARE2 [YNR019W] or DGA1 [YOR245C] | 22345606
r_2390: diacylglycerol acyltransferase (1-18:1, 2-16:1, 3-18:0), ER membrane | stearoyl-CoA + diglyceride (1-18:1, 2-16:1) → coenzyme A + triglyceride (1-18:1, 2-16:1, 3-18:0) | endoplasmic reticulum membrane | 2.3.1.20, 2.3.1.22, 2.3.1.26 | ARE1 [YCR048W] or ARE2 [YNR019W] or DGA1 [YOR245C] | 22345606
r_2398: diacylglycerol acyltransferase (1-18:1, 2-16:1, 3-18:1), ER membrane | oleoyl-CoA + diglyceride (1-18:1, 2-16:1) → coenzyme A + triglyceride (1-18:1, 2-16:1, 3-18:1) | endoplasmic reticulum membrane | 2.3.1.20, 2.3.1.22, 2.3.1.26 | ARE1 [YCR048W] or ARE2 [YNR019W] or DGA1 [YOR245C] | 22345606
r_3244: lysoPA phosphatase (16:0), vacuolar membrane | H2O + 1-acyl-sn-glycerol 3-phosphate (16:0) → phosphate + 2 H+ + 1-monoglyceride (16:0) | vacuolar membrane | 3.1.3.4, 3.1.3.81 | DPP1 [YDR284C] | 22345606
r_3245: lysoPA phosphatase (16:1), vacuolar membrane | H2O + 1-acyl-sn-glycerol 3-phosphate (16:1) → phosphate + 2 H+ + 1-monoglyceride (16:1) | vacuolar membrane | 3.1.3.4, 3.1.3.81 | DPP1 [YDR284C] | 22345606
r_3246: lysoPA phosphatase (18:0), vacuolar membrane | H2O + 1-acyl-sn-glycerol 3-phosphate (18:0) → phosphate + 2 H+ + 1-monoglyceride (18:0) | vacuolar membrane | 3.1.3.4, 3.1.3.81 | DPP1 [YDR284C] | 22345606
r_3247: lysoPA phosphatase (18:1), vacuolar membrane | H2O + 1-acyl-sn-glycerol 3-phosphate (18:1) → phosphate + 2 H+ + 1-monoglyceride (18:1) | vacuolar membrane | 3.1.3.4, 3.1.3.81 | DPP1 [YDR284C] | 22345606
r_3248: lysoPA phosphatase (16:0), Golgi membrane | H2O + 1-acyl-sn-glycerol 3-phosphate (16:0) → phosphate + 2 H+ + 1-monoglyceride (16:0) | Golgi membrane | 3.1.3.-, 3.1.3.4 | LPP1 [YDR503C] | 22345606
r_3249: lysoPA phosphatase (16:1), Golgi membrane | H2O + 1-acyl-sn-glycerol 3-phosphate (16:1) → phosphate + 2 H+ + 1-monoglyceride (16:1) | Golgi membrane | 3.1.3.-, 3.1.3.4 | LPP1 [YDR503C] | 22345606
r_3250: lysoPA phosphatase (18:0), Golgi membrane | H2O + 1-acyl-sn-glycerol 3-phosphate (18:0) → phosphate + 2 H+ + 1-monoglyceride (18:0) | Golgi membrane | 3.1.3.-, 3.1.3.4 | LPP1 [YDR503C] | 22345606
r_3251: lysoPA phosphatase (18:1), Golgi membrane | H2O + 1-acyl-sn-glycerol 3-phosphate (18:1) → phosphate + 2 H+ + 1-monoglyceride (18:1) | Golgi membrane | 3.1.3.-, 3.1.3.4 | LPP1 [YDR503C] | 22345606
r_3264: TAG lipase (1-16:0, 2-16:1, 3-16:0), lipid particle | triglyceride (1-16:0, 2-16:1, 3-16:0) + H2O → H+ + palmitate + diglyceride (1-16:0, 2-16:1) | lipid particle | 3.1.1.-, 3.1.1.3 | LDH1 [YBR204C] or TGL4 [YKR089C] or TGL3 [YMR313C] or TGL5 [YOR081C] or ATG15 [YCR068W] | 22345606
r_3265: TAG lipase (1-16:0, 2-16:1, 3-16:1), lipid particle | triglyceride (1-16:0, 2-16:1, 3-16:1) + H2O → H+ + palmitoleate + diglyceride (1-16:0, 2-16:1) | lipid particle | 3.1.1.-, 3.1.1.3 | LDH1 [YBR204C] or TGL4 [YKR089C] or TGL3 [YMR313C] or TGL5 [YOR081C] | 22345606
r_3266: TAG lipase (1-16:0, 2-16:1, 3-18:0), lipid particle | triglyceride (1-16:0, 2-16:1, 3-18:0) + H2O → H+ + stearate + diglyceride (1-16:0, 2-16:1) | lipid particle | 3.1.1.-, 3.1.1.3 | LDH1 [YBR204C] or TGL4 [YKR089C] or TGL3 [YMR313C] or TGL5 [YOR081C] | 22345606
r_3267: TAG lipase (1-16:0, 2-16:1, 3-18:1), lipid particle | triglyceride (1-16:0, 2-16:1, 3-18:1) + H2O → H+ + oleate + diglyceride (1-16:0, 2-16:1) | lipid particle | 3.1.1.-, 3.1.1.3 | LDH1 [YBR204C] or TGL4 [YKR089C] or TGL3 [YMR313C] or TGL5 [YOR081C] | 22345606
r_3268: TAG lipase (1-16:1, 2-16:1, 3-16:0), lipid particle | triglyceride (1-16:1, 2-16:1, 3-16:0) + H2O → H+ + palmitate + diglyceride (1-16:1, 2-16:1) | lipid particle | 3.1.1.-, 3.1.1.3 | LDH1 [YBR204C] or TGL4 [YKR089C] or TGL3 [YMR313C] or TGL5 [YOR081C] | 22345606
r_3269: TAG lipase (1-16:1, 2-16:1, 3-16:1), lipid particle | triglyceride (1-16:1, 2-16:1, 3-16:1) + H2O → H+ + palmitoleate + diglyceride (1-16:1, 2-16:1) | lipid particle | 3.1.1.-, 3.1.1.3 | LDH1 [YBR204C] or TGL4 [YKR089C] or TGL3 [YMR313C] or TGL5 [YOR081C] | 22345606
r_3270: TAG lipase (1-16:1, 2-16:1, 3-18:0), lipid particle | triglyceride (1-16:1, 2-16:1, 3-18:0) + H2O → H+ + stearate + diglyceride (1-16:1, 2-16:1) | lipid particle | 3.1.1.-, 3.1.1.3 | LDH1 [YBR204C] or TGL4 [YKR089C] or TGL3 [YMR313C] or TGL5 [YOR081C] | 22345606
r_3271: TAG lipase (1-16:1, 2-16:1, 3-18:1), lipid particle | triglyceride (1-16:1, 2-16:1, 3-18:1) + H2O → H+ + oleate + diglyceride (1-16:1, 2-16:1) | lipid particle | 3.1.1.-, 3.1.1.3 | LDH1 [YBR204C] or TGL4 [YKR089C] or TGL3 [YMR313C] or TGL5 [YOR081C] | 22345606
r_3272: TAG lipase (1-18:0, 2-16:1, 3-16:0), lipid particle | triglyceride (1-18:0, 2-16:1, 3-16:0) + H2O → H+ + palmitate + diglyceride (1-18:0, 2-16:1) | lipid particle | 3.1.1.-, 3.1.1.3 | LDH1 [YBR204C] or TGL4 [YKR089C] or TGL3 [YMR313C] or TGL5 [YOR081C] | 22345606
r_3273: TAG lipase (1-18:0, 2-16:1, 3-16:1), lipid particle | triglyceride (1-18:0, 2-16:1, 3-16:1) + H2O → H+ + palmitoleate + diglyceride (1-18:0, 2-16:1) | lipid particle | 3.1.1.-, 3.1.1.3 | LDH1 [YBR204C] or TGL4 [YKR089C] or TGL3 [YMR313C] or TGL5 [YOR081C] | 22345606
r_3274: TAG lipase (1-18:0, 2-16:1, 3-18:0), lipid particle | triglyceride (1-18:0, 2-16:1, 3-18:0) + H2O → H+ + stearate + diglyceride (1-18:0, 2-16:1) | lipid particle | 3.1.1.-, 3.1.1.3 | LDH1 [YBR204C] or TGL4 [YKR089C] or TGL3 [YMR313C] or TGL5 [YOR081C] | 22345606
r_3275: TAG lipase (1-18:0, 2-16:1, 3-18:1), lipid particle | triglyceride (1-18:0, 2-16:1, 3-18:1) + H2O → H+ + oleate + diglyceride (1-18:0, 2-16:1) | lipid particle | 3.1.1.-, 3.1.1.3 | LDH1 [YBR204C] or TGL4 [YKR089C] or TGL3 [YMR313C] or TGL5 [YOR081C] | 22345606
r_3276: TAG lipase (1-18:1, 2-16:1, 3-16:0), lipid particle | triglyceride (1-18:1, 2-16:1, 3-16:0) + H2O → H+ + palmitate + diglyceride (1-18:1, 2-16:1) | lipid particle | 3.1.1.-, 3.1.1.3 | LDH1 [YBR204C] or TGL4 [YKR089C] or TGL3 [YMR313C] or TGL5 [YOR081C] | 22345606
r_3277: TAG lipase (1-18:1, 2-16:1, 3-16:1), lipid particle | triglyceride (1-18:1, 2-16:1, 3-16:1) + H2O → H+ + palmitoleate + diglyceride (1-18:1, 2-16:1) | lipid particle | 3.1.1.-, 3.1.1.3 | LDH1 [YBR204C] or TGL4 [YKR089C] or TGL3 [YMR313C] or TGL5 [YOR081C] | 22345606
r_3278: TAG lipase (1-18:1, 2-16:1, 3-18:0), lipid particle | triglyceride (1-18:1, 2-16:1, 3-18:0) + H2O → H+ + stearate + diglyceride (1-18:1, 2-16:1) | lipid particle | 3.1.1.-, 3.1.1.3 | LDH1 [YBR204C] or TGL4 [YKR089C] or TGL3 [YMR313C] or TGL5 [YOR081C] | 22345606
r_3279: TAG lipase (1-18:1, 2-16:1, 3-18:1), lipid particle | triglyceride (1-18:1, 2-16:1, 3-18:1) + H2O → H+ + oleate + diglyceride (1-18:1, 2-16:1) | lipid particle | 3.1.1.-, 3.1.1.3 | LDH1 [YBR204C] or TGL4 [YKR089C] or TGL3 [YMR313C] or TGL5 [YOR081C] | 22345606
r_3280: TAG lipase (1-16:0, 2-18:1, 3-16:0), lipid particle | triglyceride (1-16:0, 2-18:1, 3-16:0) + H2O → H+ + palmitate + diglyceride (1-16:0, 2-18:1) | lipid particle | 3.1.1.-, 3.1.1.3 | LDH1 [YBR204C] or TGL4 [YKR089C] or TGL3 [YMR313C] or TGL5 [YOR081C] | 22345606
r_3281: TAG lipase (1-16:0, 2-18:1, 3-16:1), lipid particle | triglyceride (1-16:0, 2-18:1, 3-16:1) + H2O → H+ + palmitoleate + diglyceride (1-16:0, 2-18:1) | lipid particle | 3.1.1.-, 3.1.1.3 | LDH1 [YBR204C] or TGL4 [YKR089C] or TGL3 [YMR313C] or TGL5 [YOR081C] | 22345606
r_3282: TAG lipase (1-16:0, 2-18:1, 3-18:0), lipid particle | triglyceride (1-16:0, 2-18:1, 3-18:0) + H2O → H+ + stearate + diglyceride (1-16:0, 2-18:1) | lipid particle | 3.1.1.-, 3.1.1.3 | LDH1 [YBR204C] or TGL4 [YKR089C] or TGL3 [YMR313C] or TGL5 [YOR081C] | 22345606
r_3283: TAG lipase (1-16:0, 2-18:1, 3-18:1), lipid particle | triglyceride (1-16:0, 2-18:1, 3-18:1) + H2O → H+ + oleate + diglyceride (1-16:0, 2-18:1) | lipid particle | 3.1.1.-, 3.1.1.3 | LDH1 [YBR204C] or TGL4 [YKR089C] or TGL3 [YMR313C] or TGL5 [YOR081C] | 22345606
r_3284: TAG lipase (1-16:1, 2-18:1, 3-16:0), lipid particle | triglyceride (1-16:1, 2-18:1, 3-16:0) + H2O → H+ + palmitate + diglyceride (1-16:1, 2-18:1) | lipid particle | 3.1.1.-, 3.1.1.3 | LDH1 [YBR204C] or TGL4 [YKR089C] or TGL3 [YMR313C] or TGL5 [YOR081C] | 22345606
r_3301: DAG lipase (1-16:1, 2-18:1), lipid particle | diglyceride (1-16:1, 2-18:1) + H2O → H+ + oleate + 1-monoglyceride (16:1) | lipid particle | 3.1.1.3 | TGL3 [YMR313C] | 22345606
r_3285: TAG lipase (1-16:1, 2-18:1, 3-16:1), lipid particle | triglyceride (1-16:1, 2-18:1, 3-16:1) + H2O → H+ + palmitoleate + diglyceride (1-16:1, 2-18:1) | lipid particle | 3.1.1.-, 3.1.1.3 | LDH1 [YBR204C] or TGL4 [YKR089C] or TGL3 [YMR313C] or TGL5 [YOR081C] | 22345606
r_3286: TAG lipase (1-16:1, 2-18:1, 3-18:0), lipid particle | triglyceride (1-16:1, 2-18:1, 3-18:0) + H2O → H+ + stearate + diglyceride (1-16:1, 2-18:1) | lipid particle | 3.1.1.-, 3.1.1.3 | LDH1 [YBR204C] or TGL4 [YKR089C] or TGL3 [YMR313C] or TGL5 [YOR081C] | 22345606
r_3287: TAG lipase (1-16:1, 2-18:1, 3-18:1), lipid particle | triglyceride (1-16:1, 2-18:1, 3-18:1) + H2O → H+ + oleate + diglyceride (1-16:1, 2-18:1) | lipid particle | 3.1.1.-, 3.1.1.3 | LDH1 [YBR204C] or TGL4 [YKR089C] or TGL3 [YMR313C] or TGL5 [YOR081C] | 22345606
r_3288: TAG lipase (1-18:0, 2-18:1, 3-16:0), lipid particle | triglyceride (1-18:0, 2-18:1, 3-16:0) + H2O → H+ + palmitate + diglyceride (1-18:0, 2-18:1) | lipid particle | 3.1.1.-, 3.1.1.3 | LDH1 [YBR204C] or TGL4 [YKR089C] or TGL3 [YMR313C] or TGL5 [YOR081C] | 22345606
r_3289: TAG lipase (1-18:0, 2-18:1, 3-16:1), lipid particle | triglyceride (1-18:0, 2-18:1, 3-16:1) + H2O → H+ + palmitoleate + diglyceride (1-18:0, 2-18:1) | lipid particle | 3.1.1.-, 3.1.1.3 | LDH1 [YBR204C] or TGL4 [YKR089C] or TGL3 [YMR313C] or TGL5 [YOR081C] | 22345606
r_3290: TAG lipase (1-18:0, 2-18:1, 3-18:0), lipid particle | triglyceride (1-18:0, 2-18:1, 3-18:0) + H2O → H+ + stearate + diglyceride (1-18:0, 2-18:1) | lipid particle | 3.1.1.-, 3.1.1.3 | LDH1 [YBR204C] or TGL4 [YKR089C] or TGL3 [YMR313C] or TGL5 [YOR081C] | 22345606
r_3291: TAG lipase (1-18:0, 2-18:1, 3-18:1), lipid particle | triglyceride (1-18:0, 2-18:1, 3-18:1) + H2O → H+ + oleate + diglyceride (1-18:0, 2-18:1) | lipid particle | 3.1.1.-, 3.1.1.3 | LDH1 [YBR204C] or TGL4 [YKR089C] or TGL3 [YMR313C] or TGL5 [YOR081C] | 22345606
r_3292: TAG lipase (1-18:1, 2-18:1, 3-16:0), lipid particle | triglyceride (1-18:1, 2-18:1, 3-16:0) + H2O → H+ + palmitate + diglyceride (1-18:1, 2-18:1) | lipid particle | 3.1.1.-, 3.1.1.3 | LDH1 [YBR204C] or TGL4 [YKR089C] or TGL3 [YMR313C] or TGL5 [YOR081C] | 22345606
r_3293: TAG lipase (1-18:1, 2-18:1, 3-16:1), lipid particle | triglyceride (1-18:1, 2-18:1, 3-16:1) + H2O → H+ + palmitoleate + diglyceride (1-18:1, 2-18:1) | lipid particle | 3.1.1.-, 3.1.1.3 | LDH1 [YBR204C] or TGL4 [YKR089C] or TGL3 [YMR313C] or TGL5 [YOR081C] | 22345606
r_3294: TAG lipase (1-18:1, 2-18:1, 3-18:0), lipid particle | triglyceride (1-18:1, 2-18:1, 3-18:0) + H2O → H+ + stearate + diglyceride (1-18:1, 2-18:1) | lipid particle | 3.1.1.-, 3.1.1.3 | LDH1 [YBR204C] or TGL4 [YKR089C] or TGL3 [YMR313C] or TGL5 [YOR081C] | 22345606
r_3295: TAG lipase (1-18:1, 2-18:1, 3-18:1), lipid particle | triglyceride (1-18:1, 2-18:1, 3-18:1) + H2O → H+ + oleate + diglyceride (1-18:1, 2-18:1) | lipid particle | 3.1.1.-, 3.1.1.3 | LDH1 [YBR204C] or TGL4 [YKR089C] or TGL3 [YMR313C] or TGL5 [YOR081C] | 22345606
r_3316: PC phospholipase A2 (1-16:0, 2-16:1), lipid particle | H2O + phosphatidylcholine (1-16:0, 2-16:1) → H+ + palmitoleate + 1-acylglycerophosphocholine (16:0) | lipid particle | 3.1.1.3 | TGL4 [YKR089C] | 22345606
r_3317: PC phospholipase A2 (1-16:1, 2-16:1), lipid particle | H2O + phosphatidylcholine (1-16:1, 2-16:1) → H+ + palmitoleate + 1-acylglycerophosphocholine (16:1) | lipid particle | 3.1.1.3 | TGL4 [YKR089C] | 22345606
r_3318: PC phospholipase A2 (1-18:0, 2-16:1), lipid particle | H2O + phosphatidylcholine (1-18:0, 2-16:1) → H+ + palmitoleate + 1-acylglycerophosphocholine (18:0) | lipid particle | 3.1.1.3 | TGL4 [YKR089C] | 22345606
r_3319: PC phospholipase A2 (1-18:1, 2-16:1), lipid particle | H2O + phosphatidylcholine (1-18:1, 2-16:1) → H+ + palmitoleate + 1-acylglycerophosphocholine (18:1) | lipid particle | 3.1.1.3 | TGL4 [YKR089C] | 22345606
r_3320: PC phospholipase A2 (1-16:0, 2-18:1), lipid particle | H2O + phosphatidylcholine (1-16:0, 2-18:1) → H+ + oleate + 1-acylglycerophosphocholine (16:0) | lipid particle | 3.1.1.3 | TGL4 [YKR089C] | 22345606
r_3321: PC phospholipase A2 (1-16:1, 2-18:1), lipid particle | H2O + phosphatidylcholine (1-16:1, 2-18:1) → H+ + oleate + 1-acylglycerophosphocholine (16:1) | lipid particle | 3.1.1.3 | TGL4 [YKR089C] | 22345606
r_3322: PC phospholipase A2 (1-18:0, 2-18:1), lipid particle | H2O + phosphatidylcholine (1-18:0, 2-18:1) → H+ + oleate + 1-acylglycerophosphocholine (18:0) | lipid particle | 3.1.1.3 | TGL4 [YKR089C] | 22345606
r_3323: PC phospholipase A2 (1-18:1, 2-18:1), lipid particle | H2O + phosphatidylcholine (1-18:1, 2-18:1) → H+ + oleate + 1-acylglycerophosphocholine (18:1) | lipid particle | 3.1.1.3 | TGL4 [YKR089C] | 22345606
r_3324: PE phospholipase A2 (1-16:0, 2-16:1), lipid particle | H2O + phosphatidylethanolamine (1-16:0, 2-16:1) → H+ + palmitoleate + 1-acylglycerophosphoethanolamine (16:0) | lipid particle | 3.1.1.3 | TGL4 [YKR089C] | 22345606
r_3325: PE phospholipase A2 (1-16:1, 2-16:1), lipid particle | H2O + phosphatidylethanolamine (1-16:1, 2-16:1) → H+ + palmitoleate + 1-acylglycerophosphoethanolamine (16:1) | lipid particle | 3.1.1.3 | TGL4 [YKR089C] | 22345606
r_3326: PE phospholipase A2 (1-18:0, 2-16:1), lipid particle | H2O + phosphatidylethanolamine (1-18:0, 2-16:1) → H+ + palmitoleate + 1-acylglycerophosphoethanolamine (18:0) | lipid particle | 3.1.1.3 | TGL4 [YKR089C] | 22345606
r_3327: PE phospholipase A2 (1-18:1, 2-16:1), lipid particle | H2O + phosphatidylethanolamine (1-18:1, 2-16:1) → H+ + palmitoleate + 1-acylglycerophosphoethanolamine (18:1) | lipid particle | 3.1.1.3 | TGL4 [YKR089C] | 22345606
r_3328: PE phospholipase A2 (1-16:0, 2-18:1), lipid particle | H2O + phosphatidylethanolamine (1-16:0, 2-18:1) → H+ + oleate + 1-acylglycerophosphoethanolamine (16:0) | lipid particle | 3.1.1.3 | TGL4 [YKR089C] | 22345606
r_3329: PE phospholipase A2 (1-16:1, 2-18:1), lipid particle | H2O + phosphatidylethanolamine (1-16:1, 2-18:1) → H+ + oleate + 1-acylglycerophosphoethanolamine (16:1) | lipid particle | 3.1.1.3 | TGL4 [YKR089C] | 22345606
r_3330: PE phospholipase A2 (1-18:0, 2-18:1), lipid particle | H2O + phosphatidylethanolamine (1-18:0, 2-18:1) → H+ + oleate + 1-acylglycerophosphoethanolamine (18:0) | lipid particle | 3.1.1.3 | TGL4 [YKR089C] | 22345606
r_3331: PE phospholipase A2 (1-18:1, 2-18:1), lipid particle | H2O + phosphatidylethanolamine (1-18:1, 2-18:1) → H+ + oleate + 1-acylglycerophosphoethanolamine (18:1) | lipid particle | 3.1.1.3 | TGL4 [YKR089C] | 22345606
r_4291: D-Glyceraldehyde:NAD+ oxidoreductase | D-glyceraldehyde + H2O + NAD ⇌ 2 H+ + NADH + D-Glycerate | cytoplasm | 1.2.1.3 | HFD1 [YMR110C] | -
r_4342: Glycerol-2-phosphate phosphohydrolase | H2O + glycerol 2-phosphate(2-) → glycerol + phosphate | cytoplasm | 3.1.3.19 | - | -
r_4435: glycerol-1-phosphate phosphohydrolase | H2O + glycerol 1-phosphate → glycerol + phosphate | cytoplasm | - | GPP1 [YIL053W] or GPP2 [YER062C] | -
r_2352: PA phosphatase (1-16:0, 2-16:1), vacuolar membrane | phosphatidate (1-16:0, 2-16:1) + H2O → phosphate + diglyceride (1-16:0, 2-16:1) + 2 H+ | vacuolar membrane | 3.1.3.4, 3.1.3.81 | DPP1 [YDR284C] | 22345606
r_2353: PA phosphatase (1-16:0, 2-18:1), vacuolar membrane | H2O + phosphatidate (1-16:0, 2-18:1) → phosphate + diglyceride (1-16:0, 2-18:1) + 2 H+ | vacuolar membrane | 3.1.3.4, 3.1.3.81 | DPP1 [YDR284C] | 22345606
r_2354: PA phosphatase (1-16:1, 2-16:1), vacuolar membrane | H2O + phosphatidate (1-16:1, 2-16:1) → phosphate + diglyceride (1-16:1, 2-16:1) + 2 H+ | vacuolar membrane | 3.1.3.4, 3.1.3.81 | DPP1 [YDR284C] | 22345606
r_2355: PA phosphatase (1-16:1, 2-18:1), vacuolar membrane | H2O + phosphatidate (1-16:1, 2-18:1) → phosphate + diglyceride (1-16:1, 2-18:1) + 2 H+ | vacuolar membrane | 3.1.3.4, 3.1.3.81 | DPP1 [YDR284C] | 22345606
r_2356: PA phosphatase (1-18:0, 2-16:1), vacuolar membrane | H2O + phosphatidate (1-18:0, 2-16:1) → phosphate + diglyceride (1-18:0, 2-16:1) + 2 H+ | vacuolar membrane | 3.1.3.4, 3.1.3.81 | DPP1 [YDR284C] | 22345606
r_2357: PA phosphatase (1-18:0, 2-18:1), vacuolar membrane | H2O + phosphatidate (1-18:0, 2-18:1) → phosphate + diglyceride (1-18:0, 2-18:1) + 2 H+ | vacuolar membrane | 3.1.3.4, 3.1.3.81 | DPP1 [YDR284C] | 22345606
r_2358: PA phosphatase (1-18:1, 2-16:1), vacuolar membrane | H2O + phosphatidate (1-18:1, 2-16:1) → phosphate + diglyceride (1-18:1, 2-16:1) + 2 H+ | vacuolar membrane | 3.1.3.4, 3.1.3.81 | DPP1 [YDR284C] | 22345606
r_2359: PA phosphatase (1-18:1, 2-18:1), vacuolar membrane | H2O + phosphatidate (1-18:1, 2-18:1) → phosphate + diglyceride (1-18:1, 2-18:1) + 2 H+ | vacuolar membrane | 3.1.3.4, 3.1.3.81 | DPP1 [YDR284C] | 22345606
r_2360: PA phosphatase (1-16:0, 2-16:1), Golgi membrane | phosphatidate (1-16:0, 2-16:1) + H2O → phosphate + diglyceride (1-16:0, 2-16:1) + 2 H+ | Golgi membrane | 3.1.3.-, 3.1.3.4 | LPP1 [YDR503C] | 22345606
r_2361: PA phosphatase (1-16:0, 2-18:1), Golgi membrane | H2O + phosphatidate (1-16:0, 2-18:1) → phosphate + diglyceride (1-16:0, 2-18:1) + 2 H+ | Golgi membrane | 3.1.3.-, 3.1.3.4 | LPP1 [YDR503C] | 22345606
r_2362: PA phosphatase (1-16:1, 2-16:1), Golgi membrane | H2O + phosphatidate (1-16:1, 2-16:1) → phosphate + diglyceride (1-16:1, 2-16:1) + 2 H+ | Golgi membrane | 3.1.3.-, 3.1.3.4 | LPP1 [YDR503C] | 22345606
r_2363: PA phosphatase (1-16:1, 2-18:1), Golgi membrane | H2O + phosphatidate (1-16:1, 2-18:1) → phosphate + diglyceride (1-16:1, 2-18:1) + 2 H+ | Golgi membrane | 3.1.3.-, 3.1.3.4 | LPP1 [YDR503C] | 22345606
r_2364: PA phosphatase (1-18:0, 2-16:1), Golgi membrane | H2O + phosphatidate (1-18:0, 2-16:1) → phosphate + diglyceride (1-18:0, 2-16:1) + 2 H+ | Golgi membrane | 3.1.3.-, 3.1.3.4 | LPP1 [YDR503C] | 22345606
r_2365: PA phosphatase (1-18:0, 2-18:1), Golgi membrane | H2O + phosphatidate (1-18:0, 2-18:1) → phosphate + diglyceride (1-18:0, 2-18:1) + 2 H+ | Golgi membrane | 3.1.3.-, 3.1.3.4 | LPP1 [YDR503C] | 22345606
r_2366: PA phosphatase (1-18:1, 2-16:1), Golgi membrane | H2O + phosphatidate (1-18:1, 2-16:1) → phosphate + diglyceride (1-18:1, 2-16:1) + 2 H+ | Golgi membrane | 3.1.3.-, 3.1.3.4 | LPP1 [YDR503C] | 22345606
r_2367: PA phosphatase (1-18:1, 2-18:1), Golgi membrane | H2O + phosphatidate (1-18:1, 2-18:1) → phosphate + diglyceride (1-18:1, 2-18:1) + 2 H+ | Golgi membrane | 3.1.3.-, 3.1.3.4 | LPP1 [YDR503C] | 22345606
r_3224: DGPP phosphatase (1-16:0, 2-16:1), vacuolar membrane | H2O + 1,2-diacylglycerol 3-diphosphate (1-16:0, 2-16:1) → phosphatidate (1-16:0, 2-16:1) + phosphate + 2 H+ | vacuolar membrane | 3.1.3.4, 3.1.3.81 | DPP1 [YDR284C] | 22345606
r_3340: PA kinase (1-16:0, 2-16:1), vacuolar membrane | phosphatidate (1-16:0, 2-16:1) + H+ + ATP ⇌ ADP + 1,2-diacylglycerol 3-diphosphate (1-16:0, 2-16:1) | vacuolar membrane | - | - | -
r_3225: DGPP phosphatase (1-16:1, 2-16:1), vacuolar membrane | H2O + 1,2-diacylglycerol 3-diphosphate (1-16:1, 2-16:1) → phosphate + phosphatidate (1-16:1, 2-16:1) + 2 H+ | vacuolar membrane | 3.1.3.4, 3.1.3.81 | DPP1 [YDR284C] | 22345606
r_3341: PA kinase (1-16:1, 2-16:1), vacuolar membrane | phosphatidate (1-16:1, 2-16:1) + H+ + ATP ⇌ ADP + 1,2-diacylglycerol 3-diphosphate (1-16:1, 2-16:1) | vacuolar membrane | - | - | -
r_3226: DGPP phosphatase (1-18:0, 2-16:1), vacuolar membrane | H2O + 1,2-diacylglycerol 3-diphosphate (1-18:0, 2-16:1) → phosphate + phosphatidate (1-18:0, 2-16:1) + 2 H+ | vacuolar membrane | 3.1.3.4, 3.1.3.81 | DPP1 [YDR284C] | 22345606
r_3342: PA kinase (1-18:0, 2-16:1), vacuolar membrane | phosphatidate (1-18:0, 2-16:1) + H+ + ATP ⇌ ADP + 1,2-diacylglycerol 3-diphosphate (1-18:0, 2-16:1) | vacuolar membrane | - | - | -
r_3227: DGPP phosphatase (1-18:1, 2-16:1), vacuolar membrane | H2O + 1,2-diacylglycerol 3-diphosphate (1-18:1, 2-16:1) → phosphate + phosphatidate (1-18:1, 2-16:1) + 2 H+ | vacuolar membrane | 3.1.3.4, 3.1.3.81 | DPP1 [YDR284C] | 22345606
r_3343: PA kinase (1-18:1, 2-16:1), vacuolar membrane | phosphatidate (1-18:1, 2-16:1) + H+ + ATP ⇌ ADP + 1,2-diacylglycerol 3-diphosphate (1-18:1, 2-16:1) | vacuolar membrane | - | - | -
r_3228: DGPP phosphatase (1-16:0, 2-18:1), vacuolar membrane | H2O + 1,2-diacylglycerol 3-diphosphate (1-16:0, 2-18:1) → phosphate + phosphatidate (1-16:0, 2-18:1) + 2 H+ | vacuolar membrane | 3.1.3.4, 3.1.3.81 | DPP1 [YDR284C] | 22345606
r_3344: PA kinase (1-16:0, 2-18:1), vacuolar membrane | phosphatidate (1-16:0, 2-18:1) + H+ + ATP ⇌ ADP + 1,2-diacylglycerol 3-diphosphate (1-16:0, 2-18:1) | vacuolar membrane | - | - | -
r_3229: DGPP phosphatase (1-16:1, 2-18:1), vacuolar membrane | H2O + 1,2-diacylglycerol 3-diphosphate (1-16:1, 2-18:1) → phosphate + phosphatidate (1-16:1, 2-18:1) + 2 H+ | vacuolar membrane | 3.1.3.4, 3.1.3.81 | DPP1 [YDR284C] | 22345606
r_3345: PA kinase (1-16:1, 2-18:1), vacuolar membrane | phosphatidate (1-16:1, 2-18:1) + H+ + ATP ⇌ ADP + 1,2-diacylglycerol 3-diphosphate (1-16:1, 2-18:1) | vacuolar membrane | - | - | -
r_3230: DGPP phosphatase (1-18:0, 2-18:1), vacuolar membrane | H2O + 1,2-diacylglycerol 3-diphosphate (1-18:0, 2-18:1) → phosphate + phosphatidate (1-18:0, 2-18:1) + 2 H+ | vacuolar membrane | 3.1.3.4, 3.1.3.81 | DPP1 [YDR284C] | 22345606
r_3346: PA kinase (1-18:0, 2-18:1), vacuolar membrane | phosphatidate (1-18:0, 2-18:1) + H+ + ATP ⇌ ADP + 1,2-diacylglycerol 3-diphosphate (1-18:0, 2-18:1) | vacuolar membrane | - | - | -
r_3231: DGPP phosphatase (1-18:1, 2-18:1), vacuolar membrane | H2O + 1,2-diacylglycerol 3-diphosphate (1-18:1, 2-18:1) → phosphate + phosphatidate (1-18:1, 2-18:1) + 2 H+ | vacuolar membrane | 3.1.3.4, 3.1.3.81 | DPP1 [YDR284C] | 22345606
r_3347: PA kinase (1-18:1, 2-18:1), vacuolar membrane | phosphatidate (1-18:1, 2-18:1) + H+ + ATP ⇌ ADP + 1,2-diacylglycerol 3-diphosphate (1-18:1, 2-18:1) | vacuolar membrane | - | - | -
r_3232: DGPP phosphatase (1-16:0, 2-16:1), Golgi membrane | H2O + 1,2-diacylglycerol 3-diphosphate (1-16:0, 2-16:1) → phosphatidate (1-16:0, 2-16:1) + phosphate + 2 H+ | Golgi membrane | 3.1.3.-, 3.1.3.4 | LPP1 [YDR503C] | 22345606
r_3332: PA kinase (1-16:0, 2-16:1), Golgi membrane | phosphatidate (1-16:0, 2-16:1) + H+ + ATP ⇌ ADP + 1,2-diacylglycerol 3-diphosphate (1-16:0, 2-16:1) | Golgi membrane | - | - | -
r_3233: DGPP phosphatase (1-16:1, 2-16:1), Golgi membrane | H2O + 1,2-diacylglycerol 3-diphosphate (1-16:1, 2-16:1) → phosphate + phosphatidate (1-16:1, 2-16:1) + 2 H+ | Golgi membrane | 3.1.3.-, 3.1.3.4 | LPP1 [YDR503C] | 22345606
r_3333: PA kinase (1-16:1, 2-16:1), Golgi membrane | phosphatidate (1-16:1, 2-16:1) + H+ + ATP ⇌ ADP + 1,2-diacylglycerol 3-diphosphate (1-16:1, 2-16:1) | Golgi membrane | - | - | -
r_3234: DGPP phosphatase (1-18:0, 2-16:1), Golgi membrane | H2O + 1,2-diacylglycerol 3-diphosphate (1-18:0, 2-16:1) → phosphate + phosphatidate (1-18:0, 2-16:1) + 2 H+ | Golgi membrane | 3.1.3.-, 3.1.3.4 | LPP1 [YDR503C] | 22345606
r_3334: PA kinase (1-18:0, 2-16:1), Golgi membrane | phosphatidate (1-18:0, 2-16:1) + H+ + ATP ⇌ ADP + 1,2-diacylglycerol 3-diphosphate (1-18:0, 2-16:1) | Golgi membrane | - | - | -
r_3235: DGPP phosphatase (1-18:1, 2-16:1), Golgi membrane | H2O + 1,2-diacylglycerol 3-diphosphate (1-18:1, 2-16:1) → phosphate + phosphatidate (1-18:1, 2-16:1) + 2 H+ | Golgi membrane | 3.1.3.-, 3.1.3.4 | LPP1 [YDR503C] | 22345606
r_3335: PA kinase (1-18:1, 2-16:1), Golgi membrane | phosphatidate (1-18:1, 2-16:1) + H+ + ATP ⇌ ADP + 1,2-diacylglycerol 3-diphosphate (1-18:1, 2-16:1) | Golgi membrane | - | - | -
r_3236: DGPP phosphatase (1-16:0, 2-18:1), Golgi membrane | H2O + 1,2-diacylglycerol 3-diphosphate (1-16:0, 2-18:1) → phosphate + phosphatidate (1-16:0, 2-18:1) + 2 H+ | Golgi membrane | 3.1.3.-, 3.1.3.4 | LPP1 [YDR503C] | 22345606
r_3336: PA kinase (1-16:0, 2-18:1), Golgi membrane | phosphatidate (1-16:0, 2-18:1) + H+ + ATP ⇌ ADP + 1,2-diacylglycerol 3-diphosphate (1-16:0, 2-18:1) | Golgi membrane | - | - | -
r_3237: DGPP phosphatase (1-16:1, 2-18:1), Golgi membrane | H2O + 1,2-diacylglycerol 3-diphosphate (1-16:1, 2-18:1) → phosphate + phosphatidate (1-16:1, 2-18:1) + 2 H+ | Golgi membrane | 3.1.3.-, 3.1.3.4 | LPP1 [YDR503C] | 22345606
r_3337: PA kinase (1-16:1, 2-18:1), Golgi membrane | phosphatidate (1-16:1, 2-18:1) + H+ + ATP ⇌ ADP + 1,2-diacylglycerol 3-diphosphate (1-16:1, 2-18:1) | Golgi membrane | - | - | -
r_3238: DGPP phosphatase (1-18:0, 2-18:1), Golgi membrane | H2O + 1,2-diacylglycerol 3-diphosphate (1-18:0, 2-18:1) → phosphate + phosphatidate (1-18:0, 2-18:1) + 2 H+ | Golgi membrane | 3.1.3.-, 3.1.3.4 | LPP1 [YDR503C] | 22345606
r_3338: PA kinase (1-18:0, 2-18:1), Golgi membrane | phosphatidate (1-18:0, 2-18:1) + H+ + ATP ⇌ ADP + 1,2-diacylglycerol 3-diphosphate (1-18:0, 2-18:1) | Golgi membrane | - | - | -
r_3239: DGPP phosphatase (1-18:1, 2-18:1), Golgi membrane | H2O + 1,2-diacylglycerol 3-diphosphate (1-18:1, 2-18:1) → phosphate + phosphatidate (1-18:1, 2-18:1) + 2 H+ | Golgi membrane | 3.1.3.-, 3.1.3.4 | LPP1 [YDR503C] | 22345606
r_3339: PA kinase (1-18:1, 2-18:1), Golgi membrane | phosphatidate (1-18:1, 2-18:1) + H+ + ATP ⇌ ADP + 1,2-diacylglycerol 3-diphosphate (1-18:1, 2-18:1) | Golgi membrane | - | - | -